Energy Production and Conversion in an organism or community that the file does not name
Subsystem of SRR9275175.asm1 (Gibbons-Lab/2021_microbiome_course_data), a genome-scale metabolic model of an organism or community that the file does not name. It holds 4 reactions and 3 genes.
The model file names no subsystems; reactions are grouped by the subsystem or pathway that their identifiers have in BiGG, VMH, KEGG or MetaCyc, so a group may be only a fragment of its pathway.

1. Isocitrate:NADP+ oxidoreductase (decarboxylating) (ICITRED)
   Isocitrate + Nicotinamide adenine dinucleotide phosphate ⇌ H+ + Nicotinamide adenine dinucleotide phosphate - reduced + Oxalosuccinate  (cytosol)
   Genes: k141_125_74

2. Oxalosuccinate carboxy-lyase (2-oxoglutarate-forming) (OSUCCL)
   H+ + Oxalosuccinate → 2-Oxoglutarate + CO2  (cytosol)
   Genes: k141_125_74

3. Phosphofructokinase (s7p) (PFK_4)
   ATP + Sedoheptulose 7-phosphate → ADP + Sedoheptulose 1,7-bisphosphate + H+  (cytosol)
   Genes: k141_125_79

4. Succinate dehydrogenase dehydrogenase (menaquinone 8 as acceptor) (SUCD2)
   Flavin adenine dinucleotide oxidized + 2 H+ + Menaquinone 7 + Succinate → Flavin adenine dinucleotide reduced + Fumarate + Menaquinol 7  (cytosol)
   Genes: k141_159_57